Sinorhizobium_meliloti_1021_SEED_model (Unsaif/metabolic_modelling_advancements): Glycerophospholipid metabolism
Organism: Sinorhizobium meliloti 1021
6 reactions and 7 genes.
The model file names no subsystems; reactions are grouped by the subsystem or pathway that their identifiers have in BiGG, VMH, KEGG or MetaCyc, so a group may be only a fragment of its pathway.

1. sn-Glycero-3-phosphoethanolamine glycerophosphohydrolase, EC 3.1.4.2
   H2O + Glycerophosphoethanolamine => Aminoethanol + Glycerol-3-phosphate  (cytosol_0)
   Genes: smc00620 or smc02104 or smc03129 or smc02646

2. sn-Glycerol-3-phosphate:(acceptor) 2-oxidoreductase, EC 1.1.99.5
   FAD + Glycerol-3-phosphate <=> FADH2 + Glycerone-phosphate  (cytosol_0)
   Genes: smc02520

3. sn-Glycerol-3-phosphate:NADP+ 2-oxidoreductase, EC 1.1.1.261
   NADP + Glycerol-3-phosphate <=> H+ + Glycerone-phosphate + NADPH  (cytosol_0)
   Genes: smc03229

4. sn-Glycerol-3-phosphate:NAD+ 2-oxidoreductase, EC 1.1.1.8
   Glycerol-3-phosphate + NAD <=> H+ + NADH + Glycerone-phosphate  (cytosol_0)
   Genes: smc03229

5. sn-Glycero-3-phosphocholine glycerophosphohydrolase, EC 3.1.4.2
   Glycerophosphocholine + H2O => Glycerol-3-phosphate + Choline  (cytosol_0)
   Genes: smc00620 or smc02104 or smc03129 or smc02646

6. CDP-diacylglycerol:choline O-phosphatidyltransferase, EC 2.7.8.24
   CDP-1,2-dioctadec-11-enoylglycerol + Choline <=> CMP + Lecithin  (cytosol_0)
   Genes: smc00247